Cardiolipin Biosynthesis CL(18:2(9Z,12Z)/18:4(6Z,9Z,12Z,15Z)/20:5(5Z,8Z,11Z,14Z,17Z)/18:0) (SMP0495514)

Organism: Homo sapiens
Category: Metabolic

Summary:
Cardiolipin (CL) is an important component of the inner mitochondrial membrane where it constitutes about 20% of the total lipid composition. It is essential for the optimal function of numerous enzymes that are involved in mitochondrial energy metabolism (Wikipedia). Cardiolipin biosynthesis occurs mainly in the mitochondria, but there also exists an alternative synthesis route for CDP-diacylglycerol that takes place in the endoplasmic reticulum. This second route may supplement this pathway. All membrane-localized enzymes are coloured dark green in the image. First, dihydroxyacetone phosphate (or glycerone phosphate) from glycolysis is used by the cytosolic enzyme glycerol-3-phosphate dehydrogenase [NAD(+)] to synthesize sn-glycerol 3-phosphate. Second, the mitochondrial outer membrane enzyme glycerol-3-phosphate acyltransferase esterifies an acyl-group to the sn-1 position of sn-glycerol 3-phosphate to form 1-acyl-sn-glycerol 3-phosphate (lysophosphatidic acid or LPA). Third, the enzyme 1-acyl-sn-glycerol-3-phosphate acyltransferase converts LPA into phosphatidic acid (PA or 1,2-diacyl-sn-glycerol 3-phosphate) by esterifying an acyl-group to the sn-2 position of the glycerol backbone. PA is then transferred to the inner mitochondrial membrane to continue cardiolipin synthesis. Fourth, magnesium-dependent phosphatidate cytidylyltransferase catalyzes the conversion of PA into CDP-diacylglycerol. Fifth, CDP-diacylglycerol--glycerol-3-phosphate 3-phosphatidyltransferase synthesizes phosphatidylglycerophosphate (PGP). Sixth, phosphatidylglycerophosphatase and protein-tyrosine phosphatase dephosphorylates PGP to form phosphatidylglycerol (PG). Last, cardiolipin synthase catalyzes the synthesis of cardiolipin by transferring a phosphatidyl group from a second CDP-diacylglycerol to PG. It requires a divalent metal cation cofactor.

Reactions among these elements:
1. Dihydroxyacetone phosphate + NADH => Glycerol 3-phosphate + NAD; catalysed by Glycerol-3-phosphate dehydrogenase [NAD(+)], cytoplasmic (GPD1)
2. Linoleoyl-CoA + Glycerol 3-phosphate => Coenzyme A + LysoPA(18:2(9Z,12Z)/0:0); catalysed by Glycerol-3-phosphate acyltransferase (GPAM), glycerol-3-phosphate acyltransferase
3. LysoPA(18:2(9Z,12Z)/0:0) + Stearidonoyl-CoA => Coenzyme A + PA(18:2(9Z,12Z)/18:4(6Z,9Z,12Z,15Z)); catalysed by 1-Acyl-sn-glycerol-3-phosphate acyltransferase epsilon

Proteins:
Glycerol-3-phosphate dehydrogenase [NAD(+)], cytoplasmic (GPD1, P21695); 1-Acyl-sn-glycerol-3-phosphate acyltransferase epsilon (AGPAT5, Q9NUQ2); Phosphatidate cytidylyltransferase 2 (CDS2, O95674); CDP-diacylglycerol--glycerol-3-phosphate 3-phosphatidyltransferase, mitochondrial (PGS1, Q32NB8); Phosphatidylglycerophosphatase and protein-tyrosine phosphatase 1 (PTPMT1, Q8WUK0); Cardiolipin synthase (CRLS1, Q9UJA2); Glycerol-3-phosphate acyltransferase

Genes in the diagram:
GPAM

Metabolites:
Coenzyme A; Cytidine monophosphate; Cytidine triphosphate; Dihydroxyacetone phosphate; Glycerol 3-phosphate; Hydrogen Ion; Linoleoyl-CoA; LysoPA(18:2(9Z,12Z)/0:0); NAD; NADH; PA(18:2(9Z,12Z)/18:4(6Z,9Z,12Z,15Z)); PG(16:0/16:0); Phosphate; Pyrophosphate; Stearidonoyl-CoA; Water

References:
PMID 16678169, PMID 21173190, PMID 22409430, PMID 16460752, PMID 24549054, PMID 7772607, PMID 14702039, PMID 17974005